One subsystem of SRR9220513.asm1 (Gibbons-Lab/2021_microbiome_course_data), a genome-scale metabolic model of an organism or community that the file does not name: 29 reactions and 33 genes.
The model file names no subsystems; reactions are grouped by the subsystem or pathway that their identifiers have in BiGG, VMH, KEGG or MetaCyc, so a group may be only a fragment of its pathway.

1. Phosphoribosylaminoimidazole carboxylase (mutase rxn), EC 5.4.99.18
   5-amino-1-(5-phospho-D-ribosyl)imidazole-4-carboxylate <=> 5-phosphoribosyl-5-carboxyaminoimidazole  (cytosol)
   Genes: k141_198_70 or k141_198_74

2. Aspartate carbamoyltransferase, EC 2.1.3.2
   L-Aspartate + Carbamoyl phosphate => N-Carbamoyl-L-aspartate + H+ + Phosphate  (cytosol)
   Genes: k141_118_10 or k141_118_11 or k141_118_8 or (k141_118_10 and k141_118_11)

3. Dihydroorotase, EC 3.5.2.3
   (S)-Dihydroorotate + H2O <=> N-Carbamoyl-L-aspartate + H+  (cytosol)
   Genes: k141_118_10 or k141_118_11 or k141_22_20

4. CTP synthase (glutamine), EC 6.3.4.2
   ATP + L-Glutamine + H2O + UTP => ADP + CTP + L-Glutamate + 2 H+ + Phosphate  (cytosol)
   Genes: k141_82_9

5. Dihydoorotic acid dehydrogenase (quinone8)
   (S)-Dihydroorotate + Ubiquinone-8 => Orotate + Ubiquinol-8  (cytosol)
   Genes: k141_118_6 or k141_118_7 or (k141_118_6 and k141_118_7)

6. Orotate phosphoribosyltransferase, EC 2.4.2.10
   Orotidine 5'-phosphate + Diphosphate <=> Orotate + 5-Phospho-alpha-D-ribose 1-diphosphate  (cytosol)
   Genes: k141_118_4

7. Glutamine phosphoribosyldiphosphate amidotransferase, EC 2.4.2.14
   L-Glutamine + H2O + 5-Phospho-alpha-D-ribose 1-diphosphate => L-Glutamate + Diphosphate + 5-Phospho-beta-D-ribosylamine  (cytosol)
   Genes: k141_198_66

8. Phosphoribosylglycinamide synthase, EC 6.3.4.13
   ATP + Glycine + 5-Phospho-beta-D-ribosylamine <=> ADP + N1-(5-Phospho-D-ribosyl)glycinamide + H+ + Phosphate  (cytosol)
   Genes: k141_198_62 or k141_198_65

9. Phosphoribosylglycinamide formyltransferase, EC 2.1.2.2
   10-Formyltetrahydrofolate + N1-(5-Phospho-D-ribosyl)glycinamide <=> N2-Formyl-N1-(5-phospho-D-ribosyl)glycinamide + H+ + 5,6,7,8-Tetrahydrofolate  (cytosol)
   Genes: k141_198_62 or k141_198_64

10. Phosphoribosylformylglycinamidine synthase, EC 6.3.5.3
   ATP + N2-Formyl-N1-(5-phospho-D-ribosyl)glycinamide + L-Glutamine + H2O => ADP + 2-(Formamido)-N1-(5-phospho-D-ribosyl)acetamidine + L-Glutamate + 2 H+ + Phosphate  (cytosol)
   Genes: k141_198_67 or k141_198_68 or (k141_198_67 and k141_198_68)

11. Phosphoribosylaminoimidazole synthase, EC 6.3.3.1
   ATP + 2-(Formamido)-N1-(5-phospho-D-ribosyl)acetamidine => ADP + 5-amino-1-(5-phospho-D-ribosyl)imidazole + H+ + Phosphate  (cytosol)
   Genes: k141_198_62 or k141_198_65

12. Phosphoribosylaminoimidazole carboxylase, EC 6.3.4.18
   5-amino-1-(5-phospho-D-ribosyl)imidazole + ATP + Bicarbonate => 5-phosphoribosyl-5-carboxyaminoimidazole + ADP + H+ + Phosphate  (cytosol)
   Genes: k141_198_70 or k141_198_73 or k141_198_74

13. Phosphoribosylaminoimidazolecarboxamide formyltransferase, EC 2.1.2.3
   10-Formyltetrahydrofolate + 5-Amino-1-(5-Phospho-D-ribosyl)imidazole-4-carboxamide <=> 5-Formamido-1-(5-phospho-D-ribosyl)imidazole-4-carboxamide + 5,6,7,8-Tetrahydrofolate  (cytosol)
   Genes: k141_198_63

14. IMP cyclohydrolase, EC 2.1.2.3, 3.5.4.10
   H2O + IMP <=> 5-Formamido-1-(5-phospho-D-ribosyl)imidazole-4-carboxamide  (cytosol)
   Genes: k141_198_63

15. GAR transformylase-T, EC 2.1.2.-
   ATP + Formate + N1-(5-Phospho-D-ribosyl)glycinamide => ADP + N2-Formyl-N1-(5-phospho-D-ribosyl)glycinamide + H+ + Phosphate  (cytosol)
   Genes: k141_198_64 or k141_198_73

16. Dihydroorotic acid (menaquinone-8)
   (S)-Dihydroorotate + Menaquinone 8 => Menaquinol 8 + Orotate  (cytosol)
   Genes: k141_118_6 or (k141_118_6 and k141_118_7)

17. Dihydoorotic acid dehydrogenase  irreversible, EC 1.3.99.11
   (S)-Dihydroorotate + O2 => Hydrogen peroxide + Orotate  (cytosol)
   Genes: k141_11_39 or (k141_118_6 and k141_118_7)

18. Orotidine-5'-phosphate decarboxylase, EC 4.1.1.23
   H+ + Orotidine 5'-phosphate => CO2 + UMP  (cytosol)
   Genes: k141_118_4 or k141_118_5

19. Phosphoribosylaminoimidazolesuccinocarboxamide synthase, EC 6.3.2.6
   5-amino-1-(5-phospho-D-ribosyl)imidazole-4-carboxylate + L-Aspartate + ATP => (S)-2-[5-Amino-1-(5-phospho-D-ribosyl)imidazole-4-carboxamido]succinate + ADP + H+ + Phosphate  (cytosol)
   Genes: k141_198_70

20. Adenylosuccinate lyase, EC 4.3.2.2
   (S)-2-[5-Amino-1-(5-phospho-D-ribosyl)imidazole-4-carboxamido]succinate <=> 5-Amino-1-(5-Phospho-D-ribosyl)imidazole-4-carboxamide + Fumarate  (cytosol)
   Genes: k141_198_72

21. Adenylsuccinate lyase, EC 4.3.2.2
   N6-(1,2-Dicarboxyethyl)-AMP <=> AMP + Fumarate  (cytosol)
   Genes: k141_198_72

22. Fumarate dependent DHORD, EC 1.3.98.1
   (S)-Dihydroorotate + Fumarate => Orotate + Succinate  (cytosol)
   Genes: k141_11_39

23. YUMP synthetase
   Alpha-D-Ribose 5-phosphate + Uracil <=> H2O + Pseudouridine 5 phosphate  (cytosol)
   Genes: k141_105_17 or k141_190_33 or k141_193_9 or (k141_118_14 and k141_31_91 and k141_36_41)

24. Adenylosuccinate synthase, EC 6.3.4.4
   L-Aspartate + GTP + IMP => N6-(1,2-Dicarboxyethyl)-AMP + GDP + 2 H+ + Phosphate  (cytosol)
   Genes: k141_139_1

25. Guanylate kinase  GMPdATP, EC 2.7.4.8
   DATP + GMP <=> DADP + GDP  (cytosol)
   Genes: k141_11_33 or k141_52_28

26. GMP reductase, EC 1.7.1.7
   GMP + 2 H+ + NADPH => IMP + NADP+ + Ammonium  (cytosol)
   Genes: k141_198_58

27. IMP dehydrogenase, EC 1.1.1.205
   H2O + IMP + NAD+ => H+ + NADH + Xanthosine 5'-phosphate  (cytosol)
   Genes: k141_109_4

28. GMP synthase, EC 6.3.5.2
   ATP + Ammonium + Xanthosine 5'-phosphate => AMP + GMP + 2 H+ + Diphosphate  (cytosol)
   Genes: k141_46_27

29. GMP synthase, EC 6.3.5.2
   ATP + L-Glutamine + H2O + Xanthosine 5'-phosphate => AMP + L-Glutamate + GMP + 2 H+ + Diphosphate  (cytosol)
   Genes: k141_46_27

Genes: k141_198_72, k141_139_1, k141_198_63, k141_198_70, k141_198_73, k141_198_74, k141_118_10, k141_118_11, k141_118_8, k141_82_9, k141_118_6, k141_118_7, k141_11_39, k141_22_20, k141_198_62, k141_198_64, k141_11_33, k141_52_28, k141_198_66, k141_198_58, k141_46_27, k141_109_4, k141_118_4, k141_118_5, k141_198_65, k141_198_67, k141_198_68, k141_105_17, k141_190_33, k141_193_9, k141_118_14, k141_31_91, k141_36_41

Subsystem: Purine and Pyrimidine Biosynthesis